Gut microbiome atlas model msp_0596: Glycerophospholipid metabolism
Organism: Clostridiales bacterium UBA4696 (metagenomic species pangenome msp_0596)
13 reactions.
The model file names no subsystems; reactions are grouped by the subsystem or pathway that their identifiers have in BiGG, VMH, KEGG or MetaCyc, so a group may be only a fragment of its pathway.

1. sn-Glycero-3-phosphocholine glycerophosphohydrolase (rxn00758), EC 3.1.4.2, 3.1.4.46
   H2O + Glycerophosphocholine → Glycerol-3-phosphate + Choline  (cytosol)

2. sn-Glycerol-3-phosphate:(acceptor) 2-oxidoreductase (rxn00616), EC 1.1.99.5
   FAD + Glycerol-3-phosphate ⇌ Glycerone-phosphate + FADH2  (cytosol)

3. sn-Glycerol-3-phosphate:NAD+ 2-oxidoreductase (rxn00611), EC 1.1.1.8, 1.1.1.94, 1.1.1.261
   NADH + H+ + Glycerone-phosphate → NAD + Glycerol-3-phosphate  (cytosol)

4. CDPdiacylglycerol:sn-glycerol-3-phosphate 3-phosphatidyltransferase (rxn06045), EC 2.7.8.5
   Glycerol-3-phosphate + CDP-diacylglycerol → CMP + Phosphatidylglycerophosphate  (cytosol)

5. sn-Glycerol-3-phosphate:NADP+ 2-oxidoreductase (rxn00612), EC 1.1.1.261, 1.1.1.94
   NADPH + H+ + Glycerone-phosphate → NADP + Glycerol-3-phosphate  (cytosol)

6. sn-Glycero-3-phosphoethanolamine glycerophosphohydrolase (rxn01073), EC 3.1.4.2, 3.1.4.46
   H2O + Glycerophosphoethanolamine → Glycerol-3-phosphate + Aminoethanol  (cytosol)

7. CTP:phosphatidate cytidyltransferase (rxn06043), EC 2.7.7.41
   CTP + 1,2-diacyl-sn-glycerol 3-phosphate ⇌ PPi + CDP-diacylglycerol  (cytosol)

8. rxn06081, EC 2.7.8.-
   CDP-diacylglycerol + Phosphatidylglycerol → CMP + Cardiolipin  (cytosol)

9. cardiolipin synthase (rxn07267), EC 2.7.8.-
   2 Phosphatidylglycerol ⇌ Glycerol + Cardiolipin  (cytosol)

10. rxn06233, EC 1.1.1.101
   NADPH + H+ + Acylglycerone phosphate → NADP + 1-Acyl-sn-glycerol 3-phosphate  (cytosol)

11. S-Adenosyl-L-methionine:phosphatidyl-N-methylethanolamine (rxn05970), EC 2.1.1.71
   S-Adenosyl-homocysteine + H+ + Lecithin → S-Adenosyl-L-methionine + Phosphatidyl-N-dimethylethanolamine  (cytosol)

12. S-Adenosyl-L-methionine:phosphatidylethanolamine N-methyltransferase (rxn06091), EC 2.1.1.17
   S-Adenosyl-L-methionine + Phosphatidylethanolamine → S-Adenosyl-homocysteine + H+ + Phosphatidyl-N-methylethanolamine  (cytosol)

13. S-Adenosyl-L-methionine:phosphatidyl-N-methylethanolamine (rxn06376), EC 2.1.1.71
   S-Adenosyl-L-methionine + Phosphatidyl-N-methylethanolamine ⇌ S-Adenosyl-homocysteine + Phosphatidyl-N-dimethylethanolamine  (cytosol)